KBase model GCF_000233915.3: Lipopolysaccharide biosynthesis
Organism: Pseudoxanthomonas spadix BD-a59
18 reactions and 11 genes.
The model file names no subsystems; reactions are grouped by the subsystem or pathway that their identifiers have in BiGG, VMH, KEGG or MetaCyc, so a group may be only a fragment of its pathway.

reaction | equation | compartment | EC | gene rule | PMID
phosphoenolpyruvate:D-arabinose-5-phosphate C-(1-carboxyvinyl)transferase (phosphate-hydrolysing, 2-carboxy-2-oxoethyl-forming) | H2O + Phosphoenolpyruvate + D-Arabinose5-phosphate => Phosphate + 3-Deoxy-D-manno-octulosonate8-phosphate | cytosol | 2.5.1.55, 4.1.2.16 | DSC_RS15215 | -
3-Deoxy-D-manno-octulosonate-8-phosphate 8-phosphohydrolase | H2O + 3-Deoxy-D-manno-octulosonate8-phosphate => Phosphate + KDO | cytosol | 3.1.3.45 | DSC_RS04540 | -
CTP:3-deoxy-D-manno-octulosonate cytidylyltransferase | CTP + KDO => PPi + H+ + CMP-KDO | cytosol | 2.7.7.38 | DSC_RS07965 | -
CMP-3-deoxy-D-manno-oct-2-ulosonate:(KDO)-lipid IVA 3-deoxy-D-manno-oct-2-ulosonate transferase | CMP-KDO + KDO-lipid IV(A) => CMP + H+ + kdo2-lipid iva | cytosol | 2.4.99.13 | - | -
Endotoxin Synthesis (lauroyl transferase) | kdo2-lipid iva + Dodecanoyl-ACP => Lauroyl-KDO2-lipid IV(A) + ACP | cytosol | 2.3.1.-, 2.3.1.241 | DSC_RS12505 and DSC_RS12515 | -
Endotoxin Synthesis (myristoyl transferase) | Lauroyl-KDO2-lipid IV(A) + Myristoyl-ACP => kdo2-lipid a + ACP | cytosol | 2.3.1.- | - | -
CMP-3-deoxy-D-manno-oct-2-ulosonate:lipid IVA 3-deoxy-D-manno-oct-2-ulosonate transferase | CMP-KDO + Lipid IV(A) => CMP + H+ + KDO-lipid IV(A) | cytosol | 2.4.99.12 | - | -
(R)-3-Hydroxytetradecanoly-[acyl-carrier-protein]:UDP-N-acetyl-glucosamine 3-O-(3-hydroxytetradecanoyl)transferase | UDP-N-acetylglucosamine + H+ + HMA => UDP-3-O-(beta-hydroxymyristoyl)-N-acetylglucosamine + ACP | cytosol | 2.3.1.129 | DSC_RS09600 | -
UDP-3-O-[(3R)-3-hydroxymyristoyl]-N-acetylglucosamine amidohydrolase | H2O + UDP-3-O-(beta-hydroxymyristoyl)-N-acetylglucosamine <=> Acetate + UDP-3-O-(beta-hydroxymyristoyl)-D-glucosamine | cytosol | 3.5.1.108 | DSC_RS01850 | -
(3R)-3-hydroxymyristoyl-[acyl-carrier protein]:UDP-3-O-[(3R)-3-hydroxymyristoyl]-alpha-D-glucosamine N-acetyltransferase | UDP-3-O-(beta-hydroxymyristoyl)-D-glucosamine + HMA => UDP-2,3-bis(3-hydroxytetradecanoyl)glucosamine + ACP | cytosol | 2.3.1.191 | DSC_RS09590 | -
UDP-2,3-bis(3-hydroxytetradecanoyl)glucosamine:2,3-bis-(3-hydroxytetradecanoyl)-alpha-D-glucosaminyl-1-phosphate 2,3-bis(3-hydroxytetradecanoyl)-glucosaminyltransferase | UDP-2,3-bis(3-hydroxytetradecanoyl)glucosamine + Lipid X <=> UDP + Lipid A disaccharide | cytosol | 2.4.1.182 | DSC_RS09605 | -
ATP:2,3,2',3'-tetrakis(3-hydroxytetradecanoyl)-D-glucosaminyl-beta-D-1,6-glucosaminyl-alpha-phosphate 4-O'-phosphotransferase | ATP + Lipid A disaccharide <=> ADP + H+ + Lipid IV(A) | cytosol | 2.7.1.130 | DSC_RS07970 | -
UDP-2,3-bis[(3R)-3-hydroxymyristoyl]-alpha-D-glucosamine 2,3-bis[(3R)-3-hydroxymyristoyl]-beta-D-glucosaminyl 1-phosphate phosphohydrolase | H2O + UDP-2,3-bis(3-hydroxytetradecanoyl)glucosamine => 2 H+ + UMP + Lipid X | cytosol | 3.6.1.54 | DSC_RS11435 | -
D-glycero-beta-D-manno-heptose-7-phosphate aldose-ketose-isomerase | Sedoheptulose7-phosphate => D-Glycero-D-manno-heptose7-phosphate | cytosol | 5.3.1.28 | - | -
ATP:D-glycero-beta-D-manno-heptose 7-phosphate 1-phosphotransferase | ATP + D-Glycero-D-manno-heptose7-phosphate => ADP + H+ + D-Glycero-D-manno-heptose1-7-bisphosphate | cytosol | 2.7.1.167 | - | -
D-glycero-beta-D-manno-heptose 1,7-bisphosphate 7-phosphohydrolase | H2O + D-Glycero-D-manno-heptose1-7-bisphosphate => Phosphate + D-Glycero-D-manno-heptose1-phosphate | cytosol | 3.1.3.82 | - | -
ATP:D-glycero-beta-D-manno-heptose 1-phosphate adenylyltransferase | ATP + D-Glycero-D-manno-heptose1-phosphate => PPi + ADP-D-glycero-D-manno-heptose | cytosol | 2.7.7.70 | - | -
ADP-D-glycero-D-manno-heptose 6-epimerase | ADP-D-glycero-D-manno-heptose => ADP-L-glycero-D-manno-heptose | cytosol | 5.1.3.20 | - | -